# Cardiolipin Biosynthesis CL(i-13:0/i-24:0/i-15:0/i-22:0) (SMP0060679, PW061629)

Organism: Homo sapiens
Category: Disease

## Summary
Cardiolipin (CL) is an important component of the inner mitochondrial membrane where it constitutes about 20% of the total lipid composition. It is essential for the optimal function of numerous enzymes that are involved in mitochondrial energy metabolism. (Wikipedia) Cardiolipin biosynthesis occurs mainly in the mitochondria, but there also exists an alternative synthesis route for CDP-diacylglycerol that takes place in the endoplasmic reticulum. This second route may supplement this pathway. All membrane-localized enzymes are coloured dark green in the image. First, dihydroxyacetone phosphate (or glycerone phosphate) from glycolysis is used by the cytosolic enzyme glycerol-3-phosphate dehydrogenase [NAD(+)] to synthesize sn-glycerol 3-phosphate. Second, the mitochondrial outer membrane enzyme glycerol-3-phosphate acyltransferase esterifies an acyl-group to the sn-1 position of sn-glycerol 3-phosphate to form 1-acyl-sn-glycerol 3-phosphate (lysophosphatidic acid or LPA). Third, the enzyme 1-acyl-sn-glycerol-3-phosphate acyltransferase converts LPA into phosphatidic acid (PA or 1,2-diacyl-sn-glycerol 3-phosphate) by esterifying an acyl-group to the sn-2 position of the glycerol backbone. PA is then transferred to the inner mitochondrial membrane to continue cardiolipin synthesis. Fourth, magnesium-dependent phosphatidate cytidylyltransferase catalyzes the conversion of PA into CDP-diacylglycerol. Fifth, CDP-diacylglycerol--glycerol-3-phosphate 3-phosphatidyltransferase synthesizes phosphatidylglycerophosphate (PGP). Sixth, phosphatidylglycerophosphatase and protein-tyrosine phosphatase dephosphorylates PGP to form phosphatidylglycerol (PG). Last, cardiolipin synthase catalyzes the synthesis of cardiolipin by transferring a phosphatidyl group from a second CDP-diacylglycerol to PG. It requires a divalent metal cation cofactor. Newly synthesized cardiolipins undergo remodeling, a process carried out by the enzyme tafazzin. A mutated tafazzin gene disrupts this post-synthetic remodeling and causes Barth syndrome (BTHS), an X-linked human disease (PMID: 16973164). BTHS patients seem to lack acyl specificity and consequently, many potential cardiolipin species can exist (PMID: 16226238).

## Reactions
1. NADH + Dihydroxyacetone phosphate + Hydrogen Ion => NAD + Glycerol 3-phosphate; catalyst: Glycerol-3-phosphate dehydrogenase [NAD(+)], cytoplasmic (GPD1)
2. Isotridecanoyl-CoA + Glycerol 3-phosphate => Coenzyme A + LPA(i-13:0/0:0); catalyst: Glycerol-3-phosphate acyltransferase 1, mitochondrial (GPAM)
3. Isotetracosanoyl-CoA + LPA(i-13:0/0:0) => Coenzyme A + PA(i-13:0/i-24:0); catalyst: 1-acyl-sn-glycerol-3-phosphate acyltransferase epsilon (AGPAT5)
4. Cytidine triphosphate + PA(i-13:0/i-24:0) => CDP-DG(i-13:0/i-24:0) + Pyrophosphate; catalyst: Phosphatidate cytidylyltransferase 2 (CDS2); EC 2.7.7.41
5. CDP-DG(i-13:0/i-24:0) + Glycerol 3-phosphate => Cytidine monophosphate + PGP(i-13:0/i-24:0); catalyst: CDP-diacylglycerol--glycerol-3-phosphate 3-phosphatidyltransferase, mitochondrial (PGS1); EC 2.7.8.5
6. Water + PGP(i-13:0/i-24:0) => PG(i-13:0/i-24:0) + Phosphate; catalyst: Phosphatidylglycerophosphatase and protein-tyrosine phosphatase 1 (PTPMT1)
7. CDP-DG(i-15:0/i-22:0) + PG(i-13:0/i-24:0) => Cytidine monophosphate + CL(i-13:0/i-24:0/i-15:0/i-22:0); catalyst: Cardiolipin synthase (CRLS1)

## Linked pathways
Glycolysis via Dihydroxyacetone phosphate

## Proteins
Phosphatidate cytidylyltransferase 2 (CDS2, O95674); Cardiolipin synthase (CRLS1, Q9UJA2); CDP-diacylglycerol--glycerol-3-phosphate 3-phosphatidyltransferase, mitochondrial (PGS1, Q32NB8); Glycerol-3-phosphate acyltransferase 1, mitochondrial (GPAM, Q9HCL2); Glycerol-3-phosphate dehydrogenase [NAD(+)], cytoplasmic (GPD1, P21695); Phosphatidylglycerophosphatase and protein-tyrosine phosphatase 1 (PTPMT1, Q8WUK0); 1-acyl-sn-glycerol-3-phosphate acyltransferase epsilon (AGPAT5, Q9NUQ2)

## Metabolites
CDP-DG(i-13:0/i-24:0); CDP-DG(i-15:0/i-22:0); CL(i-13:0/i-24:0/i-15:0/i-22:0); Coenzyme A; Cytidine monophosphate; Cytidine triphosphate; Dihydroxyacetone phosphate; Glycerol 3-phosphate; Hydrogen Ion; Isotetracosanoyl-CoA; Isotridecanoyl-CoA; LPA(i-13:0/0:0); NAD; NADH; PA(i-13:0/i-24:0); PG(i-13:0/i-24:0); PGP(i-13:0/i-24:0); Phosphate; Pyrophosphate; Water

## References
PMID 16678169, PMID 21173190, PMID 22409430, PMID 18238778, PMID 16460752, PMID 24549054, PMID 7772607, PMID 14702039, PMID 17974005